Leucine Fermentation in an organism or community that the file does not name
Subsystem of universe_grampos (cdanielmachado/carveme), a genome-scale metabolic model of an organism or community that the file does not name. It holds 5 reactions.
The model file names no subsystems; reactions are grouped by the subsystem or pathway that their identifiers have in BiGG, VMH, KEGG or MetaCyc, so a group may be only a fragment of its pathway.

1. H2CPD
   4-Methyl-2-oxopentanoate + 2 H+ + NADH => (R)-2-hydroxyisocaproate + NAD+  (cytosol)

2. H2CT
   CoA + (R)-2-hydroxyisocaproate => (R)-2-hydroxyisocaproyl-CoA + H2O  (cytosol)

3. H2CD
   (R)-2-hydroxyisocaproyl-CoA + H+ => H2O + 2-Isocaprenoyl-CoA  (cytosol)

4. L2OA
   H+ + 2-Isocaprenoyl-CoA + NADH => 2-Isocaproyl-CoA + NAD+  (cytosol)

5. ICCT
   H2O + 2-Isocaproyl-CoA => CoA + H+ + Isocaproate  (cytosol)